Pathway: Microbial metabolism in diverse environments - Seriola dumerili (greater amberjack) (part 2 of 2)
KEGG pathway sdu01120
Organism: Seriola dumerili (greater amberjack) (Eukaryotes > Animals > Fishes > other Teleostei)
Projected from a reference pathway through KEGG orthologs, so not all of it need apply to this organism.

[Further reactions]
  L-Glutamate <=> 4-Aminobutanoate. L-Glutamate <=> 4-Aminobutanoate + CO2 (R00261, EC 4.1.1.15). Catalysed by glutamate decarboxylase: gad1 (111218280), gad2 (111224311), 111228750, gad3 (111233286).
  4-Aminobutanoate <=> Succinate semialdehyde. 4-Aminobutanoate + 2-Oxoglutarate <=> Succinate semialdehyde + L-Glutamate (R01648, EC 2.6.1.19). Catalysed by 4-aminobutyrate aminotransferase / (S)-3-amino-2-methylpropionate transaminase: abat (111227943).
  L-Glutamate <=> L-Glutamyl-tRNA(Glu). tRNA(Glu) + L-Glutamate + ATP <=> L-Glutamyl-tRNA(Glu) + Diphosphate + AMP (R05578, EC 6.1.1.17). Catalysed by glutamyl-tRNA synthetase: ears2 (111216634); bifunctional glutamyl/prolyl-tRNA synthetase: eprs1 (111218471).
  5-Aminolevulinate <=> Porphobilinogen. 2 5-Aminolevulinate <=> Porphobilinogen + 2 H2O (R00036, EC 4.2.1.24). Catalysed by porphobilinogen synthase: alad (111221195).
  Porphobilinogen <=> Hydroxymethylbilane. 4 Porphobilinogen + H2O <=> Hydroxymethylbilane + 4 Ammonia (R00084, EC 2.5.1.61). Catalysed by hydroxymethylbilane synthase: hmbs (111239411).
  Hydroxymethylbilane <=> Uroporphyrinogen III. Hydroxymethylbilane <=> Uroporphyrinogen III + H2O (R03165, EC 4.2.1.75). Catalysed by uroporphyrinogen-III synthase: uros (111220120).
  Isocitrate <=> 2-Oxoglutarate. Isocitrate + NAD+ <=> 2-Oxoglutarate + CO2 + NADH + H+ (R00709, EC 1.1.1.41). Catalysed by isocitrate dehydrogenase (NAD+): idh3g (111219061), idh3b (111221647), 111225661, idh3a (111228438), 111235030.
  3-Phospho-D-glycerate <=> 3-Phosphonooxypyruvate. 3-Phospho-D-glycerate + NAD+ <=> 3-Phosphonooxypyruvate + NADH + H+ (R01513, EC 1.1.1.95). Catalysed by D-3-phosphoglycerate dehydrogenase / 2-oxoglutarate reductase: phgdh (111218492).
  D-Ribose 5-phosphate <=> 5-Phospho-alpha-D-ribose 1-diphosphate. ATP + D-Ribose 5-phosphate <=> AMP + 5-Phospho-alpha-D-ribose 1-diphosphate (R01049, EC 2.7.6.1). Catalysed by ribose-phosphate pyrophosphokinase: prps1b (111226615), prps2 (111236711).
  L-Pipecolate <=> (S)-2,3,4,5-Tetrahydropyridine-2-carboxylate. L-Pipecolate + Oxygen <=> (S)-2,3,4,5-Tetrahydropyridine-2-carboxylate + Hydrogen peroxide (R02204, EC 1.5.3.7). Catalysed by sarcosine oxidase / L-pipecolate oxidase: pipox (111234785).
  L-2-Aminoadipate 6-semialdehyde <=> L-2-Aminoadipate. L-2-Aminoadipate 6-semialdehyde + NAD+ + H2O <=> L-2-Aminoadipate + NADH + H+ (R03102, EC 1.2.1.31). Catalysed by aldehyde dehydrogenase family 7 member A1: aldh7a1.
  L-2-Aminoadipate 6-semialdehyde <=> L-2-Aminoadipate. L-2-Aminoadipate 6-semialdehyde + NADP+ + H2O <=> L-2-Aminoadipate + NADPH + H+ (R03103, EC 1.2.1.31). Catalysed by aldehyde dehydrogenase family 7 member A1: aldh7a1.
  L-Serine <=> 5,10-Methylenetetrahydromethanopterin. L-Serine + 5,6,7,8-Tetrahydromethanopterin <=> 5,10-Methylenetetrahydromethanopterin + Glycine + H2O (R09099, EC 2.1.2.1). Catalysed by glycine hydroxymethyltransferase: 111219034, shmt2, shmt1.
  2-Phospho-D-glycerate <=> 3-Phospho-D-glycerate (R01518, EC 5.4.2.11). Catalysed by 2,3-bisphosphoglycerate-dependent phosphoglycerate mutase: pgam1b (111229370), 111235366, pgam2 (111239309); bisphosphoglycerate/phosphoglycerate mutase: bpgm (111229658).
  alpha-D-Glucose 6-phosphate <=> beta-D-Fructose 6-phosphate (R02740, EC 5.3.1.9). Catalysed by glucose-6-phosphate isomerase: gpib, gpia.
  Homogentisate <=> 4-Maleylacetoacetate. Homogentisate + Oxygen <=> 4-Maleylacetoacetate (R02519, EC 1.13.11.5). Catalysed by homogentisate 1,2-dioxygenase: hgd (111237243).
  4-Maleylacetoacetate <=> 4-Fumarylacetoacetate (R03181, EC 5.2.1.2). Catalysed by maleylacetoacetate isomerase: gstz1 (111225660).
  3-Fumarylpyruvate <=> Fumarate + Pyruvate. 3-Fumarylpyruvate + H2O <=> Fumarate + Pyruvate (R01085, EC 3.7.1.5). Catalysed by acylpyruvate hydrolase: fahd1 (111227229).
  Gentisate aldehyde <=> 2,5-Dihydroxybenzoate. 2,5-Dihydroxybenzoate + Hydrogen peroxide <=> Gentisate aldehyde + Oxygen + H2O (R02657, EC 1.2.3.1). Catalysed by aldehyde oxidase: aox5 (111232312), aox6 (111232447).
  S-(Hydroxymethyl)glutathione <=> S-Formylglutathione. S-(Hydroxymethyl)glutathione + NAD+ <=> S-Formylglutathione + NADH + H+ (R06983, EC 1.1.1.284). Catalysed by S-(hydroxymethyl)glutathione dehydrogenase / alcohol dehydrogenase: 111225415, 111225464, 111225468, 111225847, 111232378, 111232387.
  S-Formylglutathione <=> Formate. S-Formylglutathione + H2O <=> Formate + Glutathione (R00527, EC 3.1.2.12). Catalysed by S-formylglutathione hydrolase: esd (111237977).
  5-Methyltetrahydrofolate <=> 5,10-Methylenetetrahydrofolate. 5-Methyltetrahydrofolate + NADP+ <=> 5,10-Methylenetetrahydrofolate + NADPH + H+ (R01224, EC 1.5.1.53). Catalysed by methylenetetrahydrofolate reductase (NADPH): mthfr (111233770).
  D-Gluconic acid <=> 6-Phospho-D-gluconate. ATP + D-Gluconic acid <=> ADP + 6-Phospho-D-gluconate (R01737, EC 2.7.1.12). Catalysed by gluconokinase: idnk (111230876).
  Xanthine <=> Urate. Xanthine + NAD+ + H2O <=> Urate + NADH + H+ (R02103, EC 1.17.1.4). Catalysed by xanthine dehydrogenase/oxidase: xdh (111235538).
  Urate <=> 5-Hydroxyisourate. Urate + Oxygen + H2O <=> 5-Hydroxyisourate + Hydrogen peroxide (R02106, EC 1.7.3.3). Catalysed by urate oxidase: uox (111230334).
  5-Hydroxyisourate <=> 5-Hydroxy-2-oxo-4-ureido-2,5-dihydro-1H-imidazole-5-carboxylate. 5-Hydroxyisourate + H2O <=> 5-Hydroxy-2-oxo-4-ureido-2,5-dihydro-1H-imidazole-5-carboxylate (R06601, EC 3.5.2.17). Catalysed by 5-hydroxyisourate hydrolase: 111221837, 111236021.
  (S)-Allantoin <=> Allantoate. (S)-Allantoin + H2O <=> Allantoate (R02425, EC 3.5.2.5). Catalysed by allantoinase: zgc:103559 (111232004).
  Allantoate <=> (S)-Ureidoglycolate + Urea. Allantoate + H2O <=> (S)-Ureidoglycolate + Urea (R02422, EC 3.5.3.4). Catalysed by allantoicase: allc (111231659).
  Ammonia <=> L-Glutamine. ATP + L-Glutamate + Ammonia <=> ADP + Orthophosphate + L-Glutamine (R00253, EC 6.3.1.2). Catalysed by glutamine synthetase: glulb (111231924), 111238483, glula (111238971).
  1,3,7-Trimethyluric acid <=> 3,6,8-Trimethylallantoin. 1,3,7-Trimethyluric acid + Oxygen + 2 H2O <=> 3,6,8-Trimethylallantoin + CO2 + Hydrogen peroxide (R07981, EC 1.7.3.3). Catalysed by urate oxidase: uox.
  3'-Phosphoadenylyl sulfate <=> Adenylyl sulfate. 3'-Phosphoadenylyl sulfate + H2O <=> Adenylyl sulfate + Orthophosphate (R00508, EC 3.1.3.7). Catalysed by 3'(2'), 5'-bisphosphate nucleotidase: bpnt1 (111235979); Golgi-resident PAP phosphatase: bpnt2 (111233886).
  Sulfite <=> Sulfate. Sulfite + Oxygen + H2O <=> Sulfate + Hydrogen peroxide (R00533, EC 1.8.3.1). Catalysed by sulfite oxidase: suox (111221917).
  Hydrogen sulfide <=> S-Sulfanylglutathione. Hydrogen sulfide + Glutathione + Quinone <=> S-Sulfanylglutathione + Hydroquinone (R11929, EC 1.8.5.8). Catalysed by eukaryotic sulfide quinone oxidoreductase: sqor (111229570).
  S-Sulfanylglutathione <=> Sulfite. S-Sulfanylglutathione + Oxygen + H2O <=> Glutathione + Sulfite (R08678, EC 1.13.11.18). Catalysed by sulfur dioxygenase: ethe1 (111235762).
  Methanethiol <=> Hydrogen sulfide. Methanethiol + Oxygen + H2O <=> Hydrogen sulfide + Formaldehyde + Hydrogen peroxide (R01851, EC 1.8.3.4). Catalysed by methanethiol oxidase: selenbp1 (111234071).
  Thiosulfate <=> Sulfite. Thiosulfate + Cyanide ion <=> Sulfite + Thiocyanate (R01931, EC 2.8.1.1). Catalysed by thiosulfate/3-mercaptopyruvate sulfurtransferase: 111216678, 111230315, 111230316.
  Carbamoyl phosphate <=> Ammonia + CO2. 2 ATP + Ammonia + CO2 + H2O <=> 2 ADP + Orthophosphate + Carbamoyl phosphate (R00149, EC 6.3.4.16). Catalysed by carbamoyl-phosphate synthase (ammonia): cps1 (111218322).
  D-Glucose 1-phosphate <=> UDP-glucose. UTP + D-Glucose 1-phosphate <=> Diphosphate + UDP-glucose (R00289, EC 2.7.7.9). Catalysed by UTP--glucose-1-phosphate uridylyltransferase: ugp2b (111227428), 111232924.
  UDP-glucose <=> UDP-glucuronate. UDP-glucose + H2O + 2 NAD+ <=> UDP-glucuronate + 2 NADH + 2 H+ (R00286, EC 1.1.1.22). Catalysed by UDPglucose 6-dehydrogenase: ugdh (111231406).
  O-Phospho-L-serine <=> L-Serine. O-Phospho-L-serine + H2O <=> L-Serine + Orthophosphate (R00582, EC 3.1.3.3). Catalysed by phosphoserine phosphatase: psph (111228048).
  Ethanol <=> Acetaldehyde. Ethanol + NADP+ <=> Acetaldehyde + NADPH + H+ (R00746, EC 1.1.1.2). Catalysed by alcohol dehydrogenase (NADP+): akr1a1a (111231669), akr1a1b (111232002).
  Ethanol <=> Acetaldehyde. Ethanol + NAD+ <=> Acetaldehyde + NADH + H+ (R00754, EC 1.1.1.1). Catalysed by S-(hydroxymethyl)glutathione dehydrogenase / alcohol dehydrogenase: 111225415, 111225464, 111225468, 111225847, 111232378, 111232387.
  D-Fructose <=> D-Fructose 1-phosphate. ATP + D-Fructose <=> ADP + D-Fructose 1-phosphate (R00866, EC 2.7.1.3). Catalysed by ketohexokinase: khk (111219447).
  D-Fructose 1-phosphate <=> Glycerone phosphate. D-Fructose 1-phosphate <=> Glycerone phosphate + D-Glyceraldehyde (R02568, EC 4.1.2.13). Catalysed by fructose-bisphosphate aldolase, class I: aldoab, aldob, aldoca, aldocb, 111236258.
  alpha-D-Glucose <=> beta-D-Glucose (R01602, EC 5.1.3.3). Catalysed by aldose 1-epimerase: galm (111239217).
  D-Glucono-1,5-lactone <=> D-Gluconic acid. D-Glucono-1,5-lactone + H2O <=> D-Gluconic acid (R01519, EC 3.1.1.17). Catalysed by gluconolactonase: rgn (111235567).
  beta-D-Glucose <=> beta-D-Glucose 6-phosphate. ATP + beta-D-Glucose <=> ADP + beta-D-Glucose 6-phosphate (R01600, EC 2.7.1.1, 2.7.1.2). Catalysed by hexokinase: 111217720, hk1 (111221866), hk2 (111226447), 111233081, 111235835; glucokinase: gck (111236443).
  beta-D-Glucose <=> beta-D-Glucose 6-phosphate. beta-D-Glucose + ADP <=> beta-D-Glucose 6-phosphate + AMP (R09086, EC 2.7.1.147). Catalysed by ADP-dependent glucokinase: adpgk2 (111219002), adpgk (111229922).
  alpha-D-Glucose <=> alpha-D-Glucose 6-phosphate. ATP + alpha-D-Glucose <=> ADP + alpha-D-Glucose 6-phosphate (R01786, EC 2.7.1.1, 2.7.1.2). Catalysed by hexokinase: 111217720, hk1, hk2, 111233081, 111235835; glucokinase: gck.
  alpha-D-Glucose <=> alpha-D-Glucose 6-phosphate. alpha-D-Glucose + ADP <=> alpha-D-Glucose 6-phosphate + AMP (R09085, EC 2.7.1.147). Catalysed by ADP-dependent glucokinase: adpgk2, adpgk.
  D-Glucose 1-phosphate <=> alpha-D-Glucose 6-phosphate (R00959, EC 5.4.2.2). Catalysed by phosphoglucomutase: pgm1 (111217306), 111229116; phosphoglucomutase / phosphopentomutase: pgm2 (111231422).
  Butanoyl-CoA <=> Crotonoyl-CoA. Butanoyl-CoA + FAD <=> FADH2 + Crotonoyl-CoA (R01175, EC 1.3.8.1). Catalysed by butyryl-CoA dehydrogenase: acads (111224280).
  Benzoyl phosphate <=> Benzoate. Benzoyl phosphate + H2O <=> Benzoate + Orthophosphate (R01421, EC 3.6.1.7). Catalysed by acylphosphatase: 111223905, acyp1 (111225404).
  D-Glucuronate <=> D-Glucuronate 1-phosphate. ATP + D-Glucuronate <=> ADP + D-Glucuronate 1-phosphate (R01476, EC 2.7.1.43). Catalysed by glucuronokinase: gkup (111239409).
  Pyridoxal <=> 4-Pyridoxate. Pyridoxal + Oxygen + H2O <=> 4-Pyridoxate + Hydrogen peroxide (R01709, EC 1.2.3.1). Catalysed by aldehyde oxidase: aox5, aox6.
  Pyridoxamine <=> Pyridoxal. Pyridoxamine + H2O + Oxygen <=> Pyridoxal + Ammonia + Hydrogen peroxide (R01710, EC 1.4.3.5). Catalysed by pyridoxamine 5'-phosphate oxidase: pnpo (111220047).
  Pyridoxine <=> Pyridoxal. Pyridoxine + Oxygen <=> Pyridoxal + Hydrogen peroxide (R01711, EC 1.4.3.5). Catalysed by pyridoxamine 5'-phosphate oxidase: pnpo.
  L-Threonine <=> Glycine. L-Threonine <=> Glycine + Acetaldehyde (R00751, EC 4.1.2.48). Catalysed by threonine aldolase: tha1 (111220196).
  (S)-Lactate <=> Pyruvate. (S)-Lactate + NAD+ <=> Pyruvate + NADH + H+ (R00703, EC 1.1.1.27). Catalysed by L-lactate dehydrogenase: ldhba (111224501), ldha (111228572), ldhbb (111229567).
  epsilon-Caprolactone <=> 6-Hydroxyhexanoic acid. epsilon-Caprolactone + H2O <=> 6-Hydroxyhexanoic acid (R03751, EC 3.1.1.17). Catalysed by gluconolactonase: rgn.
  6-Hydroxyhexanoic acid <=> Adipate semialdehyde. 6-Hydroxyhexanoic acid + NADP+ <=> Adipate semialdehyde + NADPH + H+ (R05231, EC 1.1.1.2). Catalysed by alcohol dehydrogenase (NADP+): akr1a1a, akr1a1b.
  3-Hydroxy-3-(4-methylpent-3-en-1-yl)glutaryl-CoA <=> 7-Methyl-3-oxo-6-octenoyl-CoA. 3-Hydroxy-3-(4-methylpent-3-en-1-yl)glutaryl-CoA <=> 7-Methyl-3-oxo-6-octenoyl-CoA + Acetate (R08090, EC 4.1.3.4). Catalysed by hydroxymethylglutaryl-CoA lyase: hmgcl (111225720), hmgcll1 (111234799).
  3-Hydroxy-5-methylhex-4-enoyl-CoA <=> 5-Methyl-3-oxo-4-hexenoyl-CoA. 3-Hydroxy-5-methylhex-4-enoyl-CoA + NAD+ <=> 5-Methyl-3-oxo-4-hexenoyl-CoA + NADH + H+ (R08094, EC 1.1.1.35). Catalysed by 3-hydroxyacyl-CoA dehydrogenase: hadh.
  O-Phospho-L-serine <=> 3-Phosphonooxypyruvate. O-Phospho-L-serine + 2-Oxoglutarate <=> 3-Phosphonooxypyruvate + L-Glutamate (R04173, EC 2.6.1.52). Catalysed by phosphoserine aminotransferase: psat1 (111236161).
  Protoanemonin <=> cis-Acetylacrylate. Protoanemonin + H2O <=> cis-Acetylacrylate (R05510, EC 3.1.1.45). Catalysed by carboxymethylenebutenolidase: cmbl (111237222).
  cis-4-Carboxymethylenebut-2-en-4-olide <=> 2-Maleylacetate. cis-4-Carboxymethylenebut-2-en-4-olide + H2O <=> 2-Maleylacetate (R03893, EC 3.1.1.45). Catalysed by carboxymethylenebutenolidase: cmbl.
  Chloroacetaldehyde <=> Chloroacetic acid. Chloroacetaldehyde + NAD+ + H2O <=> Chloroacetic acid + NADH + H+ (R05286, EC 1.2.1.3). Catalysed by aldehyde dehydrogenase (NAD+): aldh3a2b, aldh16a1, aldh2, 111226283, 111226286.
  trans-3-Chloro-2-propene-1-ol <=> trans-3-Chloroallyl aldehyde. trans-3-Chloro-2-propene-1-ol + NAD+ <=> trans-3-Chloroallyl aldehyde + NADH + H+ (R05233, EC 1.1.1.1). Catalysed by S-(hydroxymethyl)glutathione dehydrogenase / alcohol dehydrogenase: 111225415, 111225464, 111225468, 111225847, 111232378, 111232387.
  trans-3-Chloroallyl aldehyde <=> trans-3-Chloroacrylic acid. trans-3-Chloroallyl aldehyde + H2O <=> trans-3-Chloroacrylic acid + 2 H+ (R05237, EC 1.2.1.3). Catalysed by aldehyde dehydrogenase (NAD+): aldh3a2b, aldh16a1, aldh2, 111226283, 111226286.
  cis-3-Chloro-2-propene-1-ol <=> cis-3-Chloroallyl aldehyde. cis-3-Chloro-2-propene-1-ol + NAD+ <=> cis-3-Chloroallyl aldehyde + NADH + H+ (R05234, EC 1.1.1.1). Catalysed by S-(hydroxymethyl)glutathione dehydrogenase / alcohol dehydrogenase: 111225415, 111225464, 111225468, 111225847, 111232378, 111232387.
  cis-3-Chloroallyl aldehyde <=> cis-3-Chloroacrylic acid. cis-3-Chloroallyl aldehyde + H2O <=> cis-3-Chloroacrylic acid + 2 H+ (R05238, EC 1.2.1.3). Catalysed by aldehyde dehydrogenase (NAD+): aldh3a2b, aldh16a1, aldh2, 111226283, 111226286.
  Phenylacetaldehyde <=> Phenylacetic acid. Phenylacetaldehyde + NAD+ + H2O <=> Phenylacetic acid + NADH + H+ (R02536, EC 1.2.1.5). Catalysed by aldehyde dehydrogenase (NAD(P)+): aldh3b1, aldh3b4.
  Phenylacetaldehyde <=> Phenylacetic acid. Phenylacetaldehyde + NADP+ + H2O <=> Phenylacetic acid + NADPH + H+ (R02537, EC 1.2.1.5). Catalysed by aldehyde dehydrogenase (NAD(P)+): aldh3b1, aldh3b4.
  cis-2-Chloro-4-carboxymethylenebut-2-en-1,4-olide <=> 2-Chloromaleylacetate. cis-2-Chloro-4-carboxymethylenebut-2-en-1,4-olide + H2O <=> 2-Chloromaleylacetate (R05511, EC 3.1.1.45). Catalysed by carboxymethylenebutenolidase: cmbl.
  trans-4-Carboxymethylenebut-2-en-4-olide <=> 2-Maleylacetate. trans-4-Carboxymethylenebut-2-en-4-olide + H2O <=> 2-Maleylacetate (R06838, EC 3.1.1.45). Catalysed by carboxymethylenebutenolidase: cmbl.
  2,5-Dichloro-carboxymethylenebut-2-en-4-olide <=> 2,5-Dichloro-4-oxohex-2-enedioate. 2,5-Dichloro-carboxymethylenebut-2-en-4-olide + H2O <=> 2,5-Dichloro-4-oxohex-2-enedioate (R06835, EC 3.1.1.45). Catalysed by carboxymethylenebutenolidase: cmbl.
  1-Hydroxymethylnaphthalene <=> 1-Naphthaldehyde. 1-Hydroxymethylnaphthalene + NAD+ <=> 1-Naphthaldehyde + NADH + H+ (R06917, EC 1.1.1.1). Catalysed by S-(hydroxymethyl)glutathione dehydrogenase / alcohol dehydrogenase: 111225415, 111225464, 111225468, 111225847, 111232378, 111232387.
  (2-Naphthyl)methanol <=> 2-Naphthaldehyde. (2-Naphthyl)methanol + NAD+ <=> 2-Naphthaldehyde + NADH + H+ (R06927, EC 1.1.1.1). Catalysed by S-(hydroxymethyl)glutathione dehydrogenase / alcohol dehydrogenase: 111225415, 111225464, 111225468, 111225847, 111232378, 111232387.
  2,4-Diamino-6-nitrotoluene <=> 4-Acetamido-2-amino-6-nitrotoluene. 2,4-Diamino-6-nitrotoluene + Acetyl-CoA <=> 4-Acetamido-2-amino-6-nitrotoluene + CoA (R08036, EC 2.3.1.5). Catalysed by arylamine N-acetyltransferase: nat1 (111217696).
  Citronellyl-CoA <=> Geranoyl-CoA. Citronellyl-CoA + Acceptor <=> Geranoyl-CoA + Reduced acceptor (R08089, EC 1.3.99.-). Catalysed by citronellyl-CoA dehydrogenase: zgc:85777 (111223461).
  5-Fluoromuconolactone <=> 2-Maleylacetate. 5-Fluoromuconolactone + H2O <=> 2-Maleylacetate + Hydrofluoric acid (R08120, EC 3.1.1.45). Catalysed by carboxymethylenebutenolidase: cmbl.
  4-Fluoromuconolactone <=> 2-Maleylacetate. 4-Fluoromuconolactone + H2O <=> 2-Maleylacetate + Hydrofluoric acid (R08121, EC 3.1.1.45). Catalysed by carboxymethylenebutenolidase: cmbl.
  L-Fucose <=> L-Fucono-1,5-lactone. L-Fucose + NAD+ <=> L-Fucono-1,5-lactone + NADH + H+ (R08926, EC 1.1.1.122). Catalysed by D-threo-aldose 1-dehydrogenase: hsd17b14 (111217584).
  L-Fuconate <=> 2-Dehydro-3-deoxy-L-fuconate. L-Fuconate <=> 2-Dehydro-3-deoxy-L-fuconate + H2O (R03688, EC 4.2.1.68). Catalysed by L-fuconate dehydratase: enosf1 (111237834).
  2,3,5-Trichlorodienelactone <=> 2,3,5-Trichloromaleylacetate. 2,3,5-Trichlorodienelactone + H2O <=> 2,3,5-Trichloromaleylacetate (R09136, EC 3.1.1.45). Catalysed by carboxymethylenebutenolidase: cmbl.
  3-Chloro-2-methyldienelactone <=> 3-Chloro-2-methylmaleylacetate. 3-Chloro-2-methyldienelactone + H2O <=> 3-Chloro-2-methylmaleylacetate (R09220, EC 3.1.1.45). Catalysed by carboxymethylenebutenolidase: cmbl.
  2-Chloro-5-methyl-cis-dienelactone <=> 2-Chloro-5-methylmaleylacetate. 2-Chloro-5-methyl-cis-dienelactone + H2O <=> 2-Chloro-5-methylmaleylacetate (R09222, EC 3.1.1.45). Catalysed by carboxymethylenebutenolidase: cmbl.

[Other genes on the map]
  amacr (111239899): alpha-methylacyl-CoA racemase [K01796; EC 5.1.99.4]
  fuom (111234782): fucose mutarotase [K02431; EC 5.1.3.29]
  pdhx (111228736): dihydrolipoamide dehydrogenase-binding protein of pyruvate dehydrogenase complex [K13997]

[Modules complete in this genome]
  Pentose phosphate pathway (Pentose phosphate cycle) (M00004)
  Pentose phosphate pathway, oxidative phase, glucose-6P => ribulose-5P (M00006)
  Pentose phosphate pathway, non-oxidative phase, fructose-6P => ribose-5P (M00007)
